Pathway: Arginine biosynthesis - Ralstonia solanacearum UY031
KEGG pathway rsy00220
Organism: Ralstonia solanacearum UY031 (Prokaryotes > Bacteria > Betaproteobacteria > Ralstonia)
Projected from a reference pathway through KEGG orthologs, so not all of it need apply to this organism.
Only part of this genome's gene assignments is listed here.
Class: Metabolism > Amino acid metabolism

## Ornithine biosynthesis, glutamate => ornithine (module M00028, complete in this genome)
(1) L-Glutamate => N-Acetyl-L-glutamate. Acetyl-CoA + L-Glutamate <=> CoA + N-Acetyl-L-glutamate (R00259, EC 2.3.1.1). Catalysed by amino-acid N-acetyltransferase: argA (RSUY_16840).
(2) N-Acetyl-L-glutamate => N-Acetyl-L-glutamate 5-phosphate. Reaction R02649.
(3) N-Acetyl-L-glutamate 5-phosphate => N-Acetyl-L-glutamate 5-semialdehyde. N-Acetyl-L-glutamate 5-semialdehyde + Orthophosphate + NADP+ <=> N-Acetyl-L-glutamate 5-phosphate + NADPH + H+ (R03443, EC 1.2.1.38). Catalysed by N-acetyl-gamma-glutamyl-phosphate reductase: argC_1 (RSUY_31040), argC_2 (RSUY_39750).
(4) N-Acetyl-L-glutamate 5-semialdehyde => N-Acetylornithine. N-Acetylornithine + 2-Oxoglutarate <=> N-Acetyl-L-glutamate 5-semialdehyde + L-Glutamate (R02283, EC 2.6.1.11). Catalysed by acetylornithine/N-succinyldiaminopimelate aminotransferase: argD (RSUY_25150).
(5) N-Acetylornithine => L-Ornithine. N-Acetylornithine + H2O <=> Acetate + L-Ornithine (R00669, EC 3.5.1.16). Catalysed by acetylornithine deacetylase: argE_2 (RSUY_06100), argE_3 (RSUY_20650).

## Arginine biosynthesis, glutamate => acetylcitrulline => arginine (module M00845, partly present)
(1) L-Glutamate => N-Acetyl-L-glutamate. Reaction R00259 (argA), as in step 1 of module M00028.
(2) N-Acetyl-L-glutamate => N-Acetyl-L-glutamate 5-phosphate. Reaction R02649.
(3) N-Acetyl-L-glutamate 5-phosphate => N-Acetyl-L-glutamate 5-semialdehyde. Reaction R03443 (argC_1, argC_2), as in step 3 of module M00028.
(4) N-Acetyl-L-glutamate 5-semialdehyde => N-Acetylornithine. Reaction R02283 (argD), as in step 4 of module M00028.
(5) N-Acetylornithine + Carbamoyl phosphate => N-Acetyl-L-citrulline. Reaction R07245.
(6) N-Acetyl-L-citrulline => L-Citrulline. N-Acetyl-L-citrulline + H2O <=> Acetate + L-Citrulline (R09107, EC 3.5.1.16). Catalysed by acetylornithine deacetylase: argE_2, argE_3.
(7) L-Citrulline + L-Aspartate => N-(L-Arginino)succinate. ATP + L-Citrulline + L-Aspartate <=> AMP + Diphosphate + N-(L-Arginino)succinate (R01954, EC 6.3.4.5). Catalysed by argininosuccinate synthase: argG (RSUY_08580).
(8) N-(L-Arginino)succinate => L-Arginine + Fumarate. Reaction R01086.

## Ornithine-ammonia cycle (module M00978, partly present)
(1) Ammonia => L-Glutamine. ATP + L-Glutamate + Ammonia <=> ADP + Orthophosphate + L-Glutamine (R00253, EC 6.3.1.2). Catalysed by glutamine synthetase: glnA (RSUY_40820).
(2) L-Glutamine => Carbamoyl phosphate. 2 ATP + L-Glutamine + HCO3- + H2O <=> 2 ADP + Orthophosphate + L-Glutamate + Carbamoyl phosphate (R00575, EC 6.3.5.5). Catalysed by carbamoyl-phosphate synthase large subunit: carB (RSUY_22030); carbamoyl-phosphate synthase small subunit: carA (RSUY_22050).
(3) Carbamoyl phosphate => L-Citrulline. Carbamoyl phosphate + L-Ornithine <=> Orthophosphate + L-Citrulline (R01398, EC 2.1.3.3). Catalysed by ornithine carbamoyltransferase: argF (RSUY_08570).
(4) L-Citrulline => N-(L-Arginino)succinate. Reaction R01954 (argG), as in step 7 of module M00845.
(5) N-(L-Arginino)succinate => L-Arginine. Reaction R01086.
(6) L-Arginine => CO2 + Ammonia. Reaction R13308.

## Further reactions
  L-Arginine => L-Ornithine + Urea. L-Arginine + H2O <=> L-Ornithine + Urea (R00551, EC 3.5.3.1). Catalysed by arginase: rocF (RSUY_30890).
  L-Glutamate <=> Ammonia. L-Glutamate + NAD+ + H2O <=> 2-Oxoglutarate + Ammonia + NADH + H+ (R00243, EC 1.4.1.2, 1.4.1.3). Catalysed by glutamate dehydrogenase (NAD(P)+): gdhA (RSUY_27890); glutamate dehydrogenase: gdhB (RSUY_38650).
  L-Glutamate <=> Ammonia. L-Glutamate + NADP+ + H2O <=> 2-Oxoglutarate + Ammonia + NADPH + H+ (R00248, EC 1.4.1.3). Catalysed by glutamate dehydrogenase (NAD(P)+): gdhA.
  L-Glutamine => Ammonia. L-Glutamine + H2O <=> L-Glutamate + Ammonia (R00256, EC 3.5.1.2, 6.3.5.5). Catalysed by glutaminase: glsA (RSUY_43330); carbamoyl-phosphate synthase large subunit: carB; carbamoyl-phosphate synthase small subunit: carA.
  2-Oxoglutarate => L-Glutamate. L-Alanine + 2-Oxoglutarate <=> Pyruvate + L-Glutamate (R00258, EC 2.6.1.2). Catalysed by alanine-synthesizing transaminase: alaA (RSUY_17640).
  2-Oxoglutarate => L-Glutamate. L-Aspartate + 2-Oxoglutarate <=> Oxaloacetate + L-Glutamate (R00355, EC 2.6.1.1). Catalysed by aspartate aminotransferase: RSUY_40980, RSUY_44180.

## Modules complete in this genome
  Ornithine biosynthesis, glutamate => ornithine (M00028)
